Glycolysis / Gluconeogenesis in an organism or community that the file does not name
Subsystem of MegaModel for ASV00239;seqs=120783;samples=1230 from 2 members (ModelSEED/MicrobiomeNotebooks), a genome-scale metabolic model of an organism or community that the file does not name. It holds 18 reactions and 20 genes.
The model file names no subsystems; reactions are grouped by the subsystem or pathway that their identifiers have in BiGG, VMH, KEGG or MetaCyc, so a group may be only a fragment of its pathway.

1. Enolase (ENO), EC 4.2.1.11
   D-Glycerate 2-phosphate ⇌ H2O + Phosphoenolpyruvate  (cytosol)
   Genes: A4V00_RS02410
   Rhea 10167; KEGG R00658; MetaNetX MNXR97932

2. Pyruvate Kinase (PYK), EC 2.7.1.40
   ADP + H+ + Phosphoenolpyruvate → ATP + Pyruvate  (cytosol)
   Genes: A4V00_RS08380
   Rhea 18160; KEGG R00200; MetaNetX MNXR103371

3. L-Lactate Dehydrogenase (LDH_L), EC 1.1.1.27
   L-lactate + NAD+ ⇌ H+ + NADH + Pyruvate  (cytosol)
   Genes: A4V00_RS14775
   Rhea 23447; KEGG R00703; MetaNetX MNXR101040

4. aldose 1-epimerase (glucose), reversible (GALM1r), EC 5.1.3.3
   beta D-glucose ⇌ D-glucose  (cytosol)
   Genes: A4V00_RS00490
   MetaNetX MNXR93728

5. Hexokinase (D-Glucose:ATP) (HEX1), EC 2.7.1.1, 2.7.1.2
   ATP + D-glucose → ADP + D-Glucose 6-phosphate + H+  (cytosol)
   Genes: A4V00_RS00495
   Rhea 17828; KEGG R00299; MetaNetX MNXR100612

6. Glucose-6-Phosphate Isomerase (PGI), EC 5.3.1.9
   D-Glucose 6-phosphate ⇌ D-Fructose 6-phosphate  (cytosol)
   Genes: A4V00_RS04885
   MetaNetX MNXR102535

7. beta-D-Glucose 6-phosphate ketol-isomerase (G6PI3), EC 5.3.1.9
   beta-D-glucose 6-phosphate ⇌ D-Fructose 6-phosphate  (cytosol)
   Genes: A4V00_RS04885
   MetaNetX MNXR82946

8. Phosphofructokinase (PFK), EC 2.7.1.11
   ATP + D-Fructose 6-phosphate → ADP + D-Fructose 1,6-bisphosphate + H+  (cytosol)
   Genes: A4V00_RS19290 or A4V00_RS00675
   MetaNetX MNXR102507

9. Fructose-Bisphosphate Aldolase (FBA), EC 4.1.2.13
   D-Fructose 1,6-bisphosphate ⇌ Dihydroxyacetone phosphate + Glyceraldehyde 3-phosphate  (cytosol)
   Genes: A4V00_RS16990 or A4V00_RS03610
   Rhea 14732; KEGG R01068; MetaNetX MNXR99459

10. Triose-Phosphate Isomerase (TPI), EC 5.3.1.1
   Dihydroxyacetone phosphate ⇌ Glyceraldehyde 3-phosphate  (cytosol)
   Genes: A4V00_RS04760
   KEGG R01015; MetaNetX MNXR104918

11. Glyceraldehyde-3-Phosphate Dehydrogenase (GAPD), EC 1.2.1.12, 1.2.1.59
   Glyceraldehyde 3-phosphate + NAD+ + phosphate ⇌ 3-Phospho-D-glyceroyl phosphate + H+ + NADH  (cytosol)
   Genes: A4V00_RS14930
   Rhea 10303; KEGG R01061; MetaNetX MNXR100040

12. Phosphoglycerate Kinase (PGK), EC 2.7.2.3
   3-Phospho-D-glycerate + ATP ⇌ 3-Phospho-D-glyceroyl phosphate + ADP  (cytosol)
   Genes: A4V00_RS04755
   Rhea 14804; KEGG R01512; MetaNetX MNXR102538

13. glycogen synthase (ADPGlc) (GLCS1), EC 2.4.1.21
   ADP alpha-D-glucoside(2-) → ADP + Glycogen + H+  (cytosol)
   Genes: A4V00_RS01650
   MetaNetX MNXR80378

14. glycogen phosphorylase (GLCP)
   Glycogen + phosphate → D-Glucose 1-phosphate  (cytosol)
   Genes: A4V00_RS14250 or A4V00_RS06565
   MetaNetX MNXR93939

15. glucose-1-phosphate adenylyltransferase (GLGC), EC 2.7.7.27
   ATP + D-Glucose 1-phosphate + H+ → ADP alpha-D-glucoside(2-) + Diphosphate  (cytosol)
   Genes: unknown gene and (A4V00_RS01660 or A4V00_RS01655)
   MetaNetX MNXR33815

16. ATPD-glucose 6-phosphotransferase (HEXb), EC 2.7.1.1
   ATP + beta D-glucose → ADP + beta-D-glucose 6-phosphate + H+  (cytosol)
   Genes: A4V00_RS00495
   MetaNetX MNXR5673

17. Phosphoenolpyruvate Carboxykinase (GTP) (PEPCK), EC 4.1.1.32
   GTP + Oxaloacetate → CO2 + GDP + Phosphoenolpyruvate  (cytosol)
   Genes: A4V00_RS14170
   MetaNetX MNXR69652

18. Phosphoglycerate Mutase (PGM), EC 5.4.2.1, 5.4.2.11, 5.4.2.12
   D-Glycerate 2-phosphate ⇌ 3-Phospho-D-glycerate  (cytosol)
   Genes: A4V00_RS04770
   Rhea 15904; KEGG R01518; MetaNetX MNXR102547

Genes: A4V00_RS02410, A4V00_RS16990, A4V00_RS03610, A4V00_RS04885, A4V00_RS00490, A4V00_RS14930, A4V00_RS14250, A4V00_RS06565, A4V00_RS01650, A4V00_RS01660, A4V00_RS01655, A4V00_RS00495, A4V00_RS14775, A4V00_RS14170, A4V00_RS19290, A4V00_RS00675, A4V00_RS04755, A4V00_RS04770, A4V00_RS08380, A4V00_RS04760